AGORA2 Enterococcus faecium UAA431: Reactions with no subsystem
Organism: Enterococcus faecium UAA431
3 reactions and 5 genes.

- ADP [cytosol] + 4 H+ [extracellular space] + phosphate [cytosol] → ATP [cytosol] + H2O [cytosol] + 3 H+ [cytosol]. ATP synthase (four protons for one ATP) (EC 3.6.3.14), encoded by UIY_RS10670 and unknown gene and UIY_RS10655 and UIY_RS10650 and unknown gene and UIY_RS10665 and unknown gene and UIY_RS10660 and unknown gene. MetaNetX MNXR81785.
- Reduced ferredoxin + NADP+ → Oxidized ferredoxin + H+ + NADPH in the cytosol. frdo (EC 1.18.1.2), no gene assigned.
- 0.0079397 10-Formyltetrahydrofolate + 0.0079397 2-Demethylmenaquinone 8 + 0.0079397 5-Methyltetrahydrofolate + 0.0079397 acyl carrier protein + 0.0018061 Peptidoglycan polymer (n subunits) + 0.0079397 Adenosylcobalamin + 0.0018061 Anteisoheptadecanoyllipoteichoic acid (n=24), linked, unsubstituted + 0.0018061 Anteisoheptadecanoyllipoteichoic acid (n=24), linked, N-acetyl-D-glucosamine + 0.0018061 Anteisoheptadecanoyllipoteichoic acid (n=24), linked, D-alanine substituted + 0.0018061 Anteisoheptadecanoyllipoteichoic acid (n=24), linked, glucose substituted + 0.26756 L-alanine + 0.0079397 S-Adenosyl-L-methionine + 0.1934 L-arginine + 0.14833 L-asparagine + 0.14833 L-aspartate + 41.2914 ATP + 0.0079397 calcium(2+) + 0.0079397 Chloride + 0.0085871 cardiolipin (tetraoctadecanoyl, n-C18:0) + 0.0085871 cardiolipin (14-methyl-hexadecanoyl, anteiso-C17) + 0.0085871 cardiolipin (15-methyl-hexadecanoyl, iso-C17) + 0.0079397 CoA + 0.0079397 Co2+ + 0.026124 CTP + 0.0079397 Cu2+ + 0.056954 L-cysteine + 0.016556 dATP + 0.010321 dCTP + 0.010321 dGTP + DNA replication + 0.016556 dTTP + 0.0079397 FAD + 0.0079397 Fe2+ + 0.0079397 Fe3+ + 0.261 L-glutamine + 0.261 L-glutamate + 0.40933 Glycine + 0.0018061 glycerol teichoic acid (n=45), linked, unsubstituted + 0.0018061 glycerol teichoic acid (n=45), linked, D-ala substituted + 0.0018061 glycerol teichoic acid (n=45), linked, glucose substituted + 0.0079397 Reduced glutathione + 0.042403 GTP + 41.257 H+ + 0.081948 L-histidine + 0.0018061 Isoheptadecanoyllipoteichoic acid (n=24), linked, unsubstituted + 0.0018061 Isoheptadecanoyllipoteichoic acid (n=24), linked, N-acetyl-D-glucosamine + 0.0018061 Isoheptadecanoyllipoteichoic acid (n=24), linked, D-alanine substituted + 0.0018061 Isoheptadecanoyllipoteichoic acid (n=24), linked, glucose substituted + 0.27043 L-isoleucine + 0.0079397 potassium + 0.34746 L-leucine + 0.3237 L-lysine + 0.1135 L-methionine + 0.0079397 magnesium + 0.0079397 Mn2+ + 0.0079397 Menaquinone 8 + 0.0079397 NAD+ + 0.0079397 NADP+ + 0.0085871 phosphatidylethanolamine (dioctadecanoyl, n-C18:0) + 0.0085871 Phosphatidylethanolamine (14-methyl-hexadecanoyl, anteiso-C17) + 0.0085871 Phosphatidylethanolamine (15-methyl-hexadecanoyl, iso-C17) + 0.0085871 Phosphatidylglycerol (dioctadecanoyl, n-C18:0) + 0.0085871 Phosphatidylglycerol (14-methyl-hexadecanoyl, anteiso-C17) + 0.0085871 Phosphatidylglycerol (15-methyl-hexadecanoyl, iso-C17) + 0.17619 L-phenylalanine + 0.0079397 Protoheme + 0.16103 L-proline + Protein biosynthesis + 0.0079397 Putrescine + 0.0079397 Pyridoxal 5-phosphate + 0.0079397 Ubiquinone-8 + 0.0079397 Riboflavin + RNA transcription + 0.21675 L-serine + 0.0079397 Siroheme + 0.0079397 sulfate + 0.0079397 Spermidine + 0.0018061 Stearoyllipoteichoic acid (n=24), linked, unsubstituted + 0.0018061 Stearoyllipoteichoic acid (n=24), linked, N-acetyl-D-glucosamine + 0.0018061 Stearoyllipoteichoic acid (n=24), linked, D-alanine substituted + 0.0018061 Stearoyllipoteichoic acid (n=24), linked, glucose substituted + 0.0018061 minor teichoic acid (acetylgalactosamine glucose phosphate, n=30) + 0.0079397 5,6,7,8-Tetrahydrofolate + 0.0079397 Thiamine diphosphate + 0.18684 L-threonine + 0.054496 L-tryptophan + 0.11104 L-tyrosine + 0.0018061 Undecaprenyl diphosphate + 0.028225 UTP + 0.30772 L-valine + 0.0079397 Zinc → 0.0072242 Peptidoglycan polymer (n-1 subunits) + 41.257 ADP + 0.0079397 apoprotein + Produced biomass + 0.0079397 Cobinamide + 0.0079397 5,6-Dimethylbenzimidazole + 45.354 H2O + 41.2491 phosphate + 0.1849 Diphosphate in the cytosol. bio1, no gene assigned.

Genes: UIY_RS10670, UIY_RS10655, UIY_RS10650, UIY_RS10665, UIY_RS10660